1538295.0 (lanl/friendlyNets): Histidine metabolism
Organism: Aquabacterium sp. NJ1
11 reactions and 17 genes.
The model file names no subsystems; reactions are grouped by the subsystem or pathway that their identifiers have in BiGG, VMH, KEGG or MetaCyc, so a group may be only a fragment of its pathway.

- L-histidinol-phosphate + 2-Oxoglutarate ⇌ imidazole acetol-phosphate + L-Glutamate in the cytosol. 5-Amino-2-oxopentanoate:2-oxoglutarate aminotransferase (EC 2.6.1.9), encoded by KGM39575.1 or KGM40089.1.
- PRPP + ATP → Phosphoribosyl-ATP + PPi + H+ in the cytosol. 1-(5-phospho-D-ribosyl)-ATP:diphosphate phospho-alpha-D-ribosyl-transferase (EC 2.4.2.17), encoded by KGM39577.1 or KGM39236.1.
- H2O + Phosphoribosyl-ATP → PPi + 2 H+ + Phosphoribosyl-AMP in the cytosol. Phosphoribosyl-ATP pyrophosphohydrolase (EC 3.6.1.31), encoded by KGM39564.1.
- Phosphoribosyl-AMP + H2O ⇌ phosphoribosylformiminoaicar-phosphate in the cytosol. 1-(5-phospho-D-ribosyl)-AMP 1,6-hydrolase (EC 3.5.4.19), encoded by KGM39563.1.
- H+ + phosphoribosylformiminoaicar-phosphate ⇌ phosphoribulosylformimino-AICAR-phosphate in the cytosol. N-(5'-Phospho-D-ribosylformimino)-5-amino-1- (5''-phospho-D-ribosyl)-4-imidazolecarboxamide ketol-isomerase (EC 5.3.1.16), encoded by KGM39572.1.
- L-Glutamine + phosphoribulosylformimino-AICAR-phosphate → D-erythro-imidazol-glycerol-phosphate + AICAR + L-Glutamate + 2 H+ in the cytosol. Imidazole-glycerol-3-phosphate synthase (EC 2.4.2.-, 4.1.3.-, 4.3.2.10), encoded by KGM39573.1 or KGM39571.1.
- D-erythro-imidazol-glycerol-phosphate → H2O + imidazole acetol-phosphate in the cytosol. D-erythro-1-(Imidazol-4-yl)glycerol 3-phosphate hydro-lyase (EC 4.2.1.19), encoded by KGM39574.1.
- H2O + L-histidinol-phosphate → L-Histidinol + Phosphate in the cytosol. L-Histidinol-phosphate phosphohydrolase (EC 3.1.3.15), encoded by KGM39249.1.
- NAD + L-Histidinol ⇌ L-Histidinal + NADH + H+ in the cytosol. L-Histidinol:NAD+ oxidoreductase (EC 1.1.1.23), encoded by KGM39576.1.
- H2O + NAD + L-Histidinal → L-Histidine + NADH + 2 H+ in the cytosol. L-Histidinal:NAD+ oxidoreductase (EC 1.1.1.23), encoded by KGM39576.1.
- Imidazole acetaldehyde + H2O + NAD → 4-Imidazoleacetate + NADH + 2 H+ in the cytosol. Imidazole acetaldehyde:NAD+ oxidoreductase (EC 1.2.1.3), encoded by KGM40299.1 or KGM40921.1 or KGM41295.1 or KGM39702.1 or KGM41956.1.

Genes: KGM39575.1, KGM40089.1, KGM39577.1, KGM39236.1, KGM39249.1, KGM39576.1, KGM39563.1, KGM39572.1, KGM39573.1, KGM39571.1, KGM40299.1, KGM40921.1, KGM41295.1, KGM39702.1, KGM41956.1, KGM39564.1, KGM39574.1